B_producta (DriesClose/Validation-PaRMMoSaHN): PWY-8184
Organism: an organism or community that the file does not name
4 reactions and 12 genes.

reaction | equation | compartment | EC | gene rule | PMID
rxn00806_c0: L-Leucine:2-oxoglutarate aminotransferase | 2-Oxoglutarate + L-Leucine ⇌ L-Glutamate + 4MOP | cytosol | 2.6.1.42 | OCPOBL_25670 | -
rxn00903_c0: L-Valine:2-oxoglutarate aminotransferase | 2-Oxoglutarate + L-Valine ⇌ L-Glutamate + 3-Methyl-2-oxobutanoate | cytosol | 2.6.1.42 | OCPOBL_25670 | -
rxn01575_c0: L-Isoleucine:2-oxoglutarate aminotransferase | 2-Oxoglutarate + L-Isoleucine ⇌ L-Glutamate + 3MOP | cytosol | 2.6.1.42 | OCPOBL_25670 | -
rxn05940_c0: 2-oxobutanoate:ferredoxin 2-oxidoreductase (CoA-propionylating) | CoA + 2-Oxobutyrate + 2 Oxidizedferredoxin → H+ + CO2 + Propionyl-CoA + 2 Reducedferredoxin | cytosol | 1.2.7.1, 1.2.7.2 | (OCPOBL_00450 or OCPOBL_19105 or OCPOBL_25175 or OCPOBL_28265) and (OCPOBL_00455 or OCPOBL_19100) and (OCPOBL_03960 or OCPOBL_11025 or OCPOBL_18810 or OCPOBL_26950) and OCPOBL_28275 | -

Genes: OCPOBL_25670, OCPOBL_00450, OCPOBL_19105, OCPOBL_25175, OCPOBL_28265, OCPOBL_00455, OCPOBL_19100, OCPOBL_03960, OCPOBL_11025, OCPOBL_18810, OCPOBL_26950, OCPOBL_28275